Heme and Siroheme Biosynthesis in Sulfurimonas denitrificans DSM 1251
Subsystem of Thiomicrospira_denitrificans_ATCC_33889_SEED_model (yw595/SEED), a genome-scale metabolic model of Sulfurimonas denitrificans DSM 1251. It holds 12 reactions and 11 genes.

1. 5-Aminolevulinate hydro-lyase(adding 5-aminolevulinate and (rxn00029), EC 4.2.1.24
   2 5-Aminolevulinate => 2 H2O + H+ + Porphobilinogen  (cytosol)
   Genes: peg.1481

2. Porphobilinogen ammonia-lyase (polymerizing) (rxn00060), EC 4.3.1.8
   H2O + 4 Porphobilinogen => 4 NH3 + Hydroxymethylbilane  (cytosol)
   Genes: peg.1154

3. Hydroxymethylbilane hydro-lyase(cyclizing) (rxn02264), EC 4.2.1.75
   Hydroxymethylbilane <=> H2O + UroporphyrinogenIII  (cytosol)
   Genes: peg.422

4. Uroporphyrinogen-III carboxy-lyase (rxn02288), EC 4.1.1.37
   4 H+ + UroporphyrinogenIII <=> 4 CO2 + CoproporphyrinogenIII  (cytosol)
   Genes: peg.1995

5. coproporphyrinogen-III:S-adenosyl-L-methionine (rxn04704), EC 1.3.99.22
   2 S-Adenosyl-L-methionine + CoproporphyrinogenIII <=> 2 CO2 + 2 L-Methionine + ProtoporphyrinogenIX + 2 5'-Deoxyadenosine  (cytosol)
   Genes: peg.1884

6. S-Adenosyl-L-methionine:uroporphyrin-III C-methyltransferase (rxn02287), EC 2.1.1.107
   2 S-Adenosyl-L-methionine + UroporphyrinogenIII <=> 2 S-Adenosyl-homocysteine + 2 H+ + Precorrin 2  (cytosol)
   Genes: peg.550

7. S-Adenosyl-L-methionine:uroporphyrin-III C-methyltransferase (rxn02774), EC 1.3.1.76
   NAD + Precorrin 2 <=> NADH + H+ + Sirohydrochlorin  (cytosol)
   Genes: (peg.487) or (peg.550)

8. S-Adenosyl-L-methionine:uroporphyrin-III C-methyltransferase (rxn02056), EC 4.99.1.4
   2 H+ + Siroheme <=> Sirohydrochlorin + Fe2+  (cytosol)
   Genes: (peg.1768) or (peg.487)

9. Protoporphyrin ferro-lyase (rxn00224), EC 4.99.1.1
   Protoporphyrin + Fe2+ <=> Heme + 2 H+  (cytosol)
   Genes: peg.1309

10. Uroporphyrinogen I carboxy-lyase (rxn03384), EC 4.1.1.37
   4 H+ + UroporphyrinogenI <=> 4 CO2 + CoproporphyrinogenI  (cytosol)
   Genes: peg.1995

11. L-glutamate-semialdehyde: NADP+ (rxn06591), EC 1.2.1.70
   NADPH + H+ + L-Glutamyl-tRNA-Glu <=> NADP + L-Glutamate1-semialdehyde + tRNA-Glu  (cytosol)
   Genes: peg.1150

12. (S)-4-Amino-5-oxopentanoate 4,5-aminomutase (rxn01629), EC 5.4.3.8
   5-Aminolevulinate <=> L-Glutamate1-semialdehyde  (cytosol)
   Genes: peg.1941